Aromatic Compounds Degradation, Toluene Pathway in an organism or community that the file does not name
Subsystem of SRR9220794.asm1 (Gibbons-Lab/2021_microbiome_course_data), a genome-scale metabolic model of an organism or community that the file does not name. It holds 10 reactions and 1 gene.
The model file names no subsystems; reactions are grouped by the subsystem or pathway that their identifiers have in BiGG, VMH, KEGG or MetaCyc, so a group may be only a fragment of its pathway.

- H+ + NADH + O2 + P-methyltoluene -> 4-methylbenzyl alcohol + H2O + NAD+ in the cytosol. Toluene monooxygenase  pWW0 (EC 1.14.13.-), no gene assigned.
- 4-methylbenzyl alcohol + NAD+ -> P-methylbenzaldehyde + H+ + NADH in the cytosol. Benzyl alcohol dehydrogenase (EC 1.1.1.21, 1.1.1.90), no gene assigned.
- P-methylbenzaldehyde + H2O + NAD+ -> 2 H+ + NADH + P-toluate in the cytosol. Benzaldehyde dehydrogenase (EC 1.2.1.28, 1.2.1.3, 1.2.1.7), no gene assigned.
- H+ + NADH + O2 + P-toluate -> Cis-1,2-Dihydroxy-4-methylcyclohexa-3,5-diene-1-carboxylate + NAD+ in the cytosol. Benzoate 1 2 dioxygenase (EC 1.14.12.-, 1.14.12.10), no gene assigned.
- Cis-1,2-Dihydroxy-4-methylcyclohexa-3,5-diene-1-carboxylate + NAD+ -> 4-Methylcatechol + CO2 + NADH in the cytosol. 1 2 dihydrodihydroxybenzoate dehydrogenase (EC 1.3.1.67), no gene assigned.
- 4-Methylcatechol + O2 -> H+ + 2-Hydroxy-5-methyl-cis,cis-muconic semialdehyde in the cytosol. Catechol 2 3 dioxygenase (EC 1.13.11.2), no gene assigned.
- H2O + 2-Hydroxy-5-methyl-cis,cis-muconic semialdehyde -> 2-Hydroxy-cis-hex-2,4-dienoate + Formate + H+ in the cytosol. 2 hydroxymuconic semi aldehyde  p xylene (EC 3.7.1.9), no gene assigned.
- 2-Hydroxy-cis-hex-2,4-dienoate + H2O -> 4-Hydroxy-2-oxohexanoic acid in the cytosol. 2 oxopent 4 enoate hydratase p xylene (EC 4.2.1.132, 4.2.1.80), no gene assigned.
- 4-Hydroxy-2-oxohexanoic acid -> Propanal + Pyruvate in the cytosol. 4-hydroxy-2-oxopentanoate aldolase(p-xylene) (EC 4.1.2.n4, 4.1.3.39, 4.1.3.43), encoded by k141_257_11.
- H+ + NADH + O2 + Toluene -> Benzyl alcohol + H2O + NAD+ in the cytosol. Toluene monooxygenase  pWW0 (EC 1.14.13, 1.14.13.), no gene assigned.